# Cardiolipin Biosynthesis CL(14:0/i-15:0/i-16:0/18:2(9Z,11Z)) (SMP0203484)

Organism: Homo sapiens
Category: Metabolite Pathway / Metabolic

## Summary
Cardiolipin (CL) is an important component of the inner mitochondrial membrane where it constitutes about 20% of the total lipid composition. It is essential for the optimal function of numerous enzymes that are involved in mitochondrial energy metabolism (Wikipedia). Cardiolipin biosynthesis occurs mainly in the mitochondria, but there also exists an alternative synthesis route for CDP-diacylglycerol that takes place in the endoplasmic reticulum. This second route may supplement this pathway. All membrane-localized enzymes are coloured dark green in the image. First, dihydroxyacetone phosphate (or glycerone phosphate) from glycolysis is used by the cytosolic enzyme glycerol-3-phosphate dehydrogenase [NAD(+)] to synthesize sn-glycerol 3-phosphate. Second, the mitochondrial outer membrane enzyme glycerol-3-phosphate acyltransferase esterifies an acyl-group to the sn-1 position of sn-glycerol 3-phosphate to form 1-acyl-sn-glycerol 3-phosphate (lysophosphatidic acid or LPA). Third, the enzyme 1-acyl-sn-glycerol-3-phosphate acyltransferase converts LPA into phosphatidic acid (PA or 1,2-diacyl-sn-glycerol 3-phosphate) by esterifying an acyl-group to the sn-2 position of the glycerol backbone. PA is then transferred to the inner mitochondrial membrane to continue cardiolipin synthesis. Fourth, magnesium-dependent phosphatidate cytidylyltransferase catalyzes the conversion of PA into CDP-diacylglycerol. Fifth, CDP-diacylglycerol--glycerol-3-phosphate 3-phosphatidyltransferase synthesizes phosphatidylglycerophosphate (PGP). Sixth, phosphatidylglycerophosphatase and protein-tyrosine phosphatase dephosphorylates PGP to form phosphatidylglycerol (PG). Last, cardiolipin synthase catalyzes the synthesis of cardiolipin by transferring a phosphatidyl group from a second CDP-diacylglycerol to PG. It requires a divalent metal cation cofactor.

## Reactions among these elements
1. Dihydroxyacetone phosphate + NADH => Glycerol 3-phosphate + NAD; catalyst: Glycerol-3-phosphate dehydrogenase [NAD(+)], cytoplasmic (GPD1)
2. Tetradecanoyl-CoA  + Glycerol 3-phosphate => Coenzyme A + LysoPA(14:0/0:0); catalyst: Glycerol-3-phosphate acyltransferase (GPAM), glycerol-3-phosphate acyltransferase

## Proteins
Glycerol-3-phosphate dehydrogenase [NAD(+)], cytoplasmic (GPD1, P21695); 1-Acyl-sn-glycerol-3-phosphate acyltransferase epsilon (AGPAT5, Q9NUQ2); Phosphatidate cytidylyltransferase 2 (CDS2, O95674); CDP-diacylglycerol--glycerol-3-phosphate 3-phosphatidyltransferase, mitochondrial (PGS1, Q32NB8); Phosphatidylglycerophosphatase and protein-tyrosine phosphatase 1 (PTPMT1, Q8WUK0); Cardiolipin synthase (CRLS1, Q9UJA2); Glycerol-3-phosphate acyltransferase

## Genes in the diagram
GPAM

## Metabolites
CDP-DG(i-16:0/18:2(9Z,11Z)); Coenzyme A; Cytidine monophosphate; Cytidine triphosphate; Dihydroxyacetone phosphate; Glycerol 3-phosphate; Hydrogen Ion; Isopentadecanoyl-CoA; LysoPA(14:0/0:0); NAD; NADH; PA(14:0/i-15:0); PG(16:0/16:0); Phosphate; Pyrophosphate; Tetradecanoyl-CoA ; Water

## References
PMID 16678169, PMID 21173190, PMID 22409430, PMID 16460752, PMID 24549054, PMID 7772607, PMID 14702039, PMID 17974005